De Novo Triacylglycerol Biosynthesis TG(22:0/17:0/a-17:0) (SMP0109847, PW110890)

Organism: Bos taurus
Category: Metabolic

Summary:
A triglyceride (TG, triacylglycerol, TAG, or triacylglyceride) is an ester derived from glycerol and three fatty acids. Triglycerides are the main constituents of body fat in humans and other animals, as well as vegetable fat. They are also present in the blood to enable the bidirectional transference of adipose fat and blood glucose from the liver, and are a major component of human skin oils (Wikipedia). De novo biosynthesis of triglycerides is also known as the phosphatidic acid pathway, and it is mainly associated with the liver and adipose tissue. All membrane-localized enzymes are coloured dark green in the image. First, dihydroxyacetone phosphate (or glycerone phosphate) from glycolysis is used by the cytosolic enzyme glycerol-3-phosphate dehydrogenase [NAD(+)] to synthesize sn-glycerol 3-phosphate. Second, the mitochondrial outer membrane enzyme glycerol-3-phosphate acyltransferase esterifies an acyl-group to the sn-1 position of sn-glycerol 3-phosphate to form 1-acyl-sn-glycerol 3-phosphate (lysophosphatidic acid or LPA). The next three steps are localized to the endoplasmic reticulum membrane. The enzyme 1-acyl-sn-glycerol-3-phosphate acyltransferase converts LPA into phosphatidic acid (1,2-diacyl-sn-glycerol 3-phosphate) by esterifying an acyl-group to the sn-2 position of the glycerol backbone. Next, magnesium-dependent phosphatidate phosphatase catalyzes the conversion of phosphatidic acid into diacylglycerol. Last, the enzyme diacylglycerol O-acyltransferase synthesizes triacylglycerol from diacylglycerol and a fatty acyl-CoA.

Proteins:
Glycerol-3-phosphate dehydrogenase [NAD(+)], cytoplasmic (GPD1, Q5EA88); Dihydroxyacetone phosphate acyltransferase (GNPAT, A4IF87); Lipin 1 (LPIN1, E1BPE8); Diacylglycerol O-acyltransferase 1 (DGAT1, Q8MK44); 1-acyl-sn-glycerol-3-phosphate acyltransferase alpha (AGPAT1, Q95JH2)

Metabolites:
Anteisoheptadecanoyl-CoA; Coenzyme A; DG(22:0/17:0/0:0); Dihydroxyacetone phosphate; Docosanoyl-CoA; Glycerol 3-phosphate; Heptadecanoyl-CoA; Hydrogen Ion; LPA(22:0/0:0); NAD; NADH; PA(22:0/17:0); Phosphate; TG(22:0/17:0/a-17:0); Water

Reactions and transport:
1. NADH + Dihydroxyacetone phosphate + Hydrogen Ion => NAD + Glycerol 3-phosphate; catalysed by Glycerol-3-phosphate dehydrogenase [NAD(+)], cytoplasmic (GPD1)
2. Docosanoyl-CoA + Glycerol 3-phosphate => Coenzyme A + LPA(22:0/0:0); catalysed by Dihydroxyacetone phosphate acyltransferase (GNPAT)
3. Transport: LPA(22:0/0:0) [Mitochondrial Outer Membrane] => LPA(22:0/0:0) [Endoplasmic Reticulum Membrane]
4. Heptadecanoyl-CoA + LPA(22:0/0:0) => Coenzyme A + PA(22:0/17:0); catalysed by 1-acyl-sn-glycerol-3-phosphate acyltransferase alpha (AGPAT1)
5. Water + PA(22:0/17:0) => Phosphate + DG(22:0/17:0/0:0); catalysed by Lipin 1 (LPIN1)
6. Anteisoheptadecanoyl-CoA + DG(22:0/17:0/0:0) => Coenzyme A + TG(22:0/17:0/a-17:0); catalysed by Diacylglycerol O-acyltransferase 1 (DGAT1)

Linked pathways:
Glycolysis via Dihydroxyacetone phosphate